De Novo Triacylglycerol Biosynthesis TG(16:0/18:1(9Z)/20:4(5Z,8Z,11Z,14Z)) (SMP0073979, PW074995)

Organism: Bos taurus
Category: Metabolic

Description:
A triglyceride (TG, triacylglycerol, TAG, or triacylglyceride) is an ester derived from glycerol and three fatty acids. Triglycerides are the main constituents of body fat in humans and other animals, as well as vegetable fat. They are also present in the blood to enable the bidirectional transference of adipose fat and blood glucose from the liver, and are a major component of human skin oils (Wikipedia). De novo biosynthesis of triglycerides is also known as the phosphatidic acid pathway, and it is mainly associated with the liver and adipose tissue. All membrane-localized enzymes are coloured dark green in the image. First, dihydroxyacetone phosphate (or glycerone phosphate) from glycolysis is used by the cytosolic enzyme glycerol-3-phosphate dehydrogenase [NAD(+)] to synthesize sn-glycerol 3-phosphate. Second, the mitochondrial outer membrane enzyme glycerol-3-phosphate acyltransferase esterifies an acyl-group to the sn-1 position of sn-glycerol 3-phosphate to form 1-acyl-sn-glycerol 3-phosphate (lysophosphatidic acid or LPA). The next three steps are localized to the endoplasmic reticulum membrane. The enzyme 1-acyl-sn-glycerol-3-phosphate acyltransferase converts LPA into phosphatidic acid (1,2-diacyl-sn-glycerol 3-phosphate) by esterifying an acyl-group to the sn-2 position of the glycerol backbone. Next, magnesium-dependent phosphatidate phosphatase catalyzes the conversion of phosphatidic acid into diacylglycerol. Last, the enzyme diacylglycerol O-acyltransferase synthesizes triacylglycerol from diacylglycerol and a fatty acyl-CoA.

Reactions and transport:
1. NADH + Dihydroxyacetone phosphate + Hydrogen Ion => NAD + Glycerol 3-phosphate; enzyme: Glycerol-3-phosphate dehydrogenase [NAD(+)], cytoplasmic (GPD1)
2. Palmityl-CoA + Glycerol 3-phosphate => Coenzyme A + LPA(16:0/0:0); enzyme: Dihydroxyacetone phosphate acyltransferase (GNPAT)
3. Transport: LPA(16:0/0:0) [Mitochondrial Outer Membrane] => LPA(16:0/0:0) [Endoplasmic Reticulum Membrane]
4. Oleoyl-CoA + LPA(16:0/0:0) => Coenzyme A + PA(16:0/18:1(9Z)); enzyme: 1-acyl-sn-glycerol-3-phosphate acyltransferase alpha (AGPAT1)
5. PA(16:0/18:1(9Z)) + Water => DG(16:0/18:1(9Z)/0:0) + Phosphate; enzyme: Lipin 1 (LPIN1)
6. DG(16:0/18:1(9Z)/0:0) + Arachidonyl-CoA => Coenzyme A + TG(16:0/18:1(9Z)/20:4(5Z,8Z,11Z,14Z))[iso6]; enzyme: Diacylglycerol O-acyltransferase 1 (DGAT1)

Linked pathways:
Glycolysis via Dihydroxyacetone phosphate

Proteins:
Glycerol-3-phosphate dehydrogenase [NAD(+)], cytoplasmic (GPD1, Q5EA88); Dihydroxyacetone phosphate acyltransferase (GNPAT, A4IF87); Lipin 1 (LPIN1, E1BPE8); Diacylglycerol O-acyltransferase 1 (DGAT1, Q8MK44); 1-acyl-sn-glycerol-3-phosphate acyltransferase alpha (AGPAT1, Q95JH2)

Metabolites:
Arachidonyl-CoA; Coenzyme A; DG(16:0/18:1(9Z)/0:0); Dihydroxyacetone phosphate; Glycerol 3-phosphate; Hydrogen Ion; LPA(16:0/0:0); NAD; NADH; Oleoyl-CoA; PA(16:0/18:1(9Z)); Palmityl-CoA; Phosphate; TG(16:0/18:1(9Z)/20:4(5Z,8Z,11Z,14Z))[iso6]; Water